Path2Models BMID000000142519: Biosynthesis of unsaturated fatty acids
Organism: Prevotella intermedia (strain 17)
5 reactions and 5 genes.
The model assigns no subsystems; reactions are grouped by the KEGG pathway of their KEGG reaction, so a group may be only a fragment of its pathway. Arrows are two-way because the pipeline did not curate directions.

1. R07765 (MNXR1839_i), EC 1.3.1.93
   H(+) + NADH(2-) + (2E)-Octadecenoyl-[acp] ⇌ Octadecanoyl-[acyl-carrier protein] + NAD(+)  (intracellular)
   Genes: PIN17_A1071

2. R07762 (MNXR36453_i), EC 2.3.1.179, 2.3.1.199, 2.3.1.41
   CO(2) + 3-Oxostearoyl-[acp] + holo-[acyl-carrier protein] ⇌ carboxyacetyl-[acyl-carrier protein] + palmitoyl-[acyl-carrier protein]  (intracellular)
   Genes: PIN17_A0547

3. R07763 (MNXR192_i), EC 1.1.1.100
   H(+) + 3-Oxostearoyl-[acp] + NADPH ⇌ 3-Hydroxyoctadecanoyl-[acp] + NADP(+)  (intracellular)
   Genes: PIN17_0326

4. R07759 (MNXR60504_i), EC 1.1.1.-, 1.1.1.211, 1.1.1.330
   H(+) + 3-oxooctadecanoyl-CoA(4-) + NADPH ⇌ 3-hydroxyoctadecanoyl-CoA(4-) + NADP(+)  (intracellular)
   Genes: PIN17_0326

5. Palmitoyl-CoA hydrolase (MNXR1988_i), EC 3.1.2.2, 3.1.2.22
   H2O + palmitoyl-CoA ⇌ H(+) + palmitate + CoA  (intracellular)
   Genes: PIN17_A0626 or PIN17_A1268

Genes: PIN17_A1071, PIN17_A0547, PIN17_0326, PIN17_A0626, PIN17_A1268